One subsystem of GCA_000020225.1 (dienerlab/2026_strain_course), a genome-scale metabolic model of an organism or community that the file does not name: 17 reactions and 2 genes.

reaction | equation | compartment | EC | gene rule | PMID
NAD+ phosphohydrolase | H2O + NAD => 2 H+ + AMP + Nicotinamide ribonucleotide | cytosol | 3.6.1.23, 3.6.1.9 | CP001071_1_576 or CP001071_1_591 | -
FAD nucleotidohydrolase | H2O + FAD => 2 H+ + AMP + FMN | cytosol | 3.6.1.23, 3.6.1.9 | CP001071_1_576 or CP001071_1_591 | -
UDP-glucose glucophosphohydrolase | H2O + UDP-glucose => 2 H+ + UMP + Glucose-1-phosphate | cytosol | 3.6.1.23, 3.6.1.9 | CP001071_1_576 or CP001071_1_591 | -
GTP diphosphohydrolase (diphosphate-forming) | H2O + GTP => PPi + 2 H+ + GMP | cytosol | 3.6.1.23, 3.6.1.9 | CP001071_1_576 or CP001071_1_591 | -
3'-phosphoadenylyl-sulfate sulfohydrolase | H2O + 3-phosphoadenylylsulfate => 2 H+ + Adenosine 3-5-bisphosphate + Sulfate | cytosol | 3.6.1.23, 3.6.1.9 | CP001071_1_576 or CP001071_1_591 | -
Uridine triphosphate pyrophosphohydrolase | H2O + UTP => PPi + 2 H+ + UMP | cytosol | 3.6.1.23, 3.6.1.9 | CP001071_1_576 or CP001071_1_591 | -
Inosine 5'-triphosphate pyrophosphohydrolase | H2O + ITP => PPi + 2 H+ + IMP | cytosol | 3.6.1.23, 3.6.1.9 | CP001071_1_576 or CP001071_1_591 | -
dCDP nucleotidohydrolase | H2O + dCDP => Phosphate + 2 H+ + dCMP | cytosol | 3.6.1.9, 3.6.1.12, 3.6.1.65 | CP001071_1_576 or CP001071_1_591 | -
dCTP nucleotidohydrolase | H2O + dCTP => PPi + 2 H+ + dCMP | cytosol | 3.6.1.9, 3.6.1.12, 3.6.1.65 | CP001071_1_576 or CP001071_1_591 | -
2'-Deoxyguanosine 5'-triphosphate diphosphohydrolase | H2O + dGTP => PPi + 2 H+ + dGMP | cytosol | 3.6.1.23, 3.6.1.9 | CP001071_1_576 or CP001071_1_591 | -
dUTP nucleotidohydrolase | H2O + dUTP => PPi + 2 H+ + dUMP | cytosol | 3.6.1.23, 3.6.1.9 | CP001071_1_576 or CP001071_1_591 | -
XTP pyrophosphohydrolase | H2O + XTP => PPi + 2 H+ + XMP | cytosol | 3.6.1.23, 3.6.1.9 | CP001071_1_576 or CP001071_1_591 | -
Deamino-NAD+ nucleotidohydrolase | H2O + Deamido-NAD => 2 H+ + AMP + Nicotinate ribonucleotide | cytosol | 3.6.1.23, 3.6.1.9 | CP001071_1_576 or CP001071_1_591 | -
Dephospho-CoA nucleotidohydrolase | H2O + Dephospho-CoA => 2 H+ + AMP + Phosphopantetheine | cytosol | 3.6.1.23, 3.6.1.9 | CP001071_1_576 or CP001071_1_591 | -
2'-Deoxyinosine-5'-triphosphate pyrophosphohydrolase | H2O + dITP => PPi + 2 H+ + dIMP | cytosol | 3.6.1.23, 3.6.1.9 | CP001071_1_576 or CP001071_1_591 | -
Dinucleotide nucleotidohydrolase | H2O + Dinucleotide => 2 Mononucleotide | cytosol | 3.6.1.23, 3.6.1.9 | CP001071_1_576 or CP001071_1_591 | -
inosine triphosphate pyrophosphatase | H2O + 6-Thioinosine-5'-triphosphate => PPi + H+ + 6-Thioinosine 5'-monophosphate | cytosol | 3.6.1.23, 3.6.1.9 | CP001071_1_576 or CP001071_1_591 | -

Genes: CP001071_1_576, CP001071_1_591

Subsystem: pyrimidine deoxyribonucleotides dephosphorylation